TBE6-bin-05 (celawson87/reverseEcology): One carbon pool by folate
Organism: an organism or community that the file does not name
10 reactions and 6 genes.
The model file names no subsystems; reactions are grouped by the subsystem or pathway that their identifiers have in BiGG, VMH, KEGG or MetaCyc, so a group may be only a fragment of its pathway.

- NADP + 5-Methyltetrahydrofolate <=> NADPH + H+ + 5-10-Methylenetetrahydrofolate in the cytosol. 5-methyltetrahydrofolate:NADP+ oxidoreductase (EC 1.5.1.20), encoded by TBE6-bin-05_CDS_2246.
- NADP + 5-10-Methylenetetrahydrofolate <=> NADPH + 5-10-Methenyltetrahydrofolate in the cytosol. 5,10-methylenetetrahydrofolate:NADP+ oxidoreductase (EC 1.5.1.5), encoded by TBE6-bin-05_CDS_1843 and TBE6-bin-05_CDS_1843.
- H2O + 5-10-Methenyltetrahydrofolate <=> H+ + 10-Formyltetrahydrofolate in the cytosol. 5,10-Methenyltetrahydrofolate 5-hydrolase(decyclizing) (EC 3.5.4.9), encoded by TBE6-bin-05_CDS_1843 and TBE6-bin-05_CDS_1843.
- 2 H+ + Tetrahydrofolate + N-Formyl-GAR <=> H2O + 5-10-Methenyltetrahydrofolate + GAR in the cytosol. rxn03005 (EC 2.1.2.2), encoded by TBE6-bin-05_CDS_1841.
- H2O + 5-10-Methenyltetrahydrofolate <=> H+ + 5-Formyltetrahydrofolate in the cytosol. S Aminomethyldihydrolipoylprotein 6S tetrahydrofolate aminomethyltransferase ammonia forming (EC 2.1.2.10), encoded by TBE6-bin-05_CDS_1841.
- L-Glutamate + 5-Formyltetrahydrofolate <=> H+ + Tetrahydrofolate + N-Formyl-L-glutamate in the cytosol. 5-Formyltetrahydrofolate:L-glutamate N-formiminotransferase (EC 2.1.2.5), encoded by TBE6-bin-05_CDS_2808.
- NADP + Tetrahydrofolate <=> NADPH + H+ + Dihydrofolate in the cytosol. 5,6,7,8-Tetrahydrofolate:NADP+ oxidoreductase (EC 1.5.1.3), encoded by TBE6-bin-05_CDS_2455.
- NADP + Dihydrofolate <=> NADPH + H+ + Folate in the cytosol. Dihydrofolate:NADP+ oxidoreductase (EC 1.5.1.3), encoded by TBE6-bin-05_CDS_2455.
- ATP + 5-Formyltetrahydrofolate => ADP + Phosphate + 5-10-Methenyltetrahydrofolate in the cytosol. 5-Formyltetrahydrofolate cyclo-ligase (ADP-forming) (EC 6.3.3.2), encoded by TBE6-bin-05_CDS_2644.
- NAD + 5-Methyltetrahydrofolate <=> NADH + H+ + 5-10-Methylenetetrahydrofolate in the cytosol. 5-methyltetrahydrofolate:NAD+ oxidoreductase (EC 1.5.1.20), encoded by TBE6-bin-05_CDS_2246.